Pentose phosphate pathway in an organism or community that the file does not name
Subsystem of F3M07_ (sirno/niche_expansion_data), a genome-scale metabolic model of an organism or community that the file does not name. It holds 13 reactions and 16 genes.
The model file names no subsystems; reactions are grouped by the subsystem or pathway that their identifiers have in BiGG, VMH, KEGG or MetaCyc, so a group may be only a fragment of its pathway.

- D-Glucose 6-phosphate + NADP+ <=> 6-phospho-D-glucono-1,5-lactone + H+ + NADPH in the cytosol. Glucose 6-phosphate dehydrogenase (EC 1.1.1.49), encoded by SEED_fig_6666666_304735_peg_3233.
- 6-phospho-D-glucono-1,5-lactone + H2O => 6-Phospho-D-gluconate + H+ in the cytosol. 6-phosphogluconolactonase (EC 3.1.1.31), encoded by SEED_fig_6666666_304735_peg_3234.
- 6-Phospho-D-gluconate => 2-Dehydro-3-deoxy-D-gluconate 6-phosphate + H2O in the cytosol. 6-phosphogluconate dehydratase (EC 4.2.1.12), encoded by SEED_fig_6666666_304735_peg_199 or SEED_fig_6666666_304735_peg_3235.
- 2-Dehydro-3-deoxy-D-gluconate 6-phosphate => Glyceraldehyde 3-phosphate + Pyruvate in the cytosol. 2-dehydro-3-deoxy-phosphogluconate aldolase (EC 4.1.2.55), encoded by SEED_fig_6666666_304735_peg_3237 or SEED_fig_6666666_304735_peg_856 or SEED_fig_6666666_304735_peg_875.
- Glyceraldehyde 3-phosphate + Sedoheptulose 7-phosphate <=> D-Erythrose 4-phosphate + D-Fructose 6-phosphate in the cytosol. Transaldolase (EC 2.2.1.2), encoded by SEED_fig_6666666_304735_peg_285.
- Sedoheptulose 1,7-bisphosphate <=> Dihydroxyacetone phosphate + D-Erythrose 4-phosphate in the cytosol. Sedoheptulose 1,7-bisphosphate D-glyceraldehyde-3-phosphate-lyase (EC 4.1.2.13), encoded by SEED_fig_6666666_304735_peg_208.
- D-Erythrose 4-phosphate + D-Xylulose 5-phosphate <=> D-Fructose 6-phosphate + Glyceraldehyde 3-phosphate in the cytosol. Transketolase (EC 2.2.1.1), encoded by SEED_fig_6666666_304735_peg_2676.
- Alpha-D-Ribose 5-phosphate + D-Xylulose 5-phosphate <=> Glyceraldehyde 3-phosphate + Sedoheptulose 7-phosphate in the cytosol. Transketolase (EC 2.2.1.1), encoded by SEED_fig_6666666_304735_peg_2676.
- ATP + Sedoheptulose 7-phosphate => ADP + H+ + Sedoheptulose 1,7-bisphosphate in the cytosol. Phosphofructokinase (s7p) (EC 2.7.1.11), encoded by SEED_fig_6666666_304735_peg_2211.
- 6-Phospho-D-gluconate + NADP+ => CO2 + NADPH + D-Ribulose 5-phosphate in the cytosol. Phosphogluconate dehydrogenase (EC 1.1.1.44), encoded by SEED_fig_6666666_304735_peg_3245.
- D-Ribulose 5-phosphate <=> D-Xylulose 5-phosphate in the cytosol. Ribulose 5-phosphate 3-epimerase (EC 5.1.3.1), encoded by SEED_fig_6666666_304735_peg_1311.
- Alpha-D-Ribose 5-phosphate <=> D-Ribulose 5-phosphate in the cytosol. Ribose-5-phosphate isomerase (EC 5.3.1.6), encoded by SEED_fig_6666666_304735_peg_150 or SEED_fig_6666666_304735_peg_2534.
- D-Glucose 6-phosphate <=> Beta D glucose 6 phosphate in the cytosol. Glucose 6 phosphate isomerase (EC 5.3.1.9), encoded by SEED_fig_6666666_304735_peg_284.

Genes: SEED_fig_6666666_304735_peg_3237, SEED_fig_6666666_304735_peg_856, SEED_fig_6666666_304735_peg_875, SEED_fig_6666666_304735_peg_199, SEED_fig_6666666_304735_peg_3235, SEED_fig_6666666_304735_peg_208, SEED_fig_6666666_304735_peg_3233, SEED_fig_6666666_304735_peg_284, SEED_fig_6666666_304735_peg_3245, SEED_fig_6666666_304735_peg_2211, SEED_fig_6666666_304735_peg_3234, SEED_fig_6666666_304735_peg_1311, SEED_fig_6666666_304735_peg_150, SEED_fig_6666666_304735_peg_2534, SEED_fig_6666666_304735_peg_285, SEED_fig_6666666_304735_peg_2676